Histidine metabolism in Acinetobacter baumannii strain 470.1763
Subsystem of iCN718 strain model 470.1763, a genome-scale metabolic model of Acinetobacter baumannii strain 470.1763. It holds 18 reactions and 28 genes.

1. ATP phosphoribosyltransferase, EC 2.4.2.17
   ATP C10H12N5O13P3 + 5-Phospho-alpha-D-ribose 1-diphosphate => Diphosphate + 1-(5-Phosphoribosyl)-ATP  (cytosol)
   Genes: ABAYE2593 or ABAYE3132

2. Phosphoribosyl-ATP pyrophosphatase, EC 3.6.1.31
   H2O + 1-(5-Phosphoribosyl)-ATP => H+ + Diphosphate + 1-(5-Phosphoribosyl)-AMP  (cytosol)
   Genes: ABAYE3428

3. Phosphoribosyl-AMP cyclohydrolase, EC 3.5.4.19
   H2O + 1-(5-Phosphoribosyl)-AMP => 1-(5-Phosphoribosyl)-5-[(5-phosphoribosylamino)methylideneamino]imidazole-4-carboxamide  (cytosol)
   Genes: ABAYE3428

4. 1-(5-phosphoribosyl)-5-[(5-phosphoribosylamino)methylideneamino)imidazole-4-carboxamide isomerase, EC 5.3.1.16
   1-(5-Phosphoribosyl)-5-[(5-phosphoribosylamino)methylideneamino]imidazole-4-carboxamide => 5-[(5-phospho-1-deoxyribulos-1-ylamino)methylideneamino]-1-(5-phosphoribosyl)imidazole-4-carboxamide  (cytosol)
   Genes: ABAYE0250

5. Imidazole-glycerol-3-phosphate synthase, EC 2.4.2.-, 4.1.3.-, 4.3.2.
   L-Glutamine + 5-[(5-phospho-1-deoxyribulos-1-ylamino)methylideneamino]-1-(5-phosphoribosyl)imidazole-4-carboxamide => 5-Amino-1-(5-Phospho-D-ribosyl)imidazole-4-carboxamide + D-erythro-1-(Imidazol-4-yl)glycerol 3-phosphate + L-Glutamate + H+  (cytosol)
   Genes: ABAYE0243 or ABAYE0253

6. Imidazoleglycerol-phosphate dehydratase, EC 4.2.1.19
   D-erythro-1-(Imidazol-4-yl)glycerol 3-phosphate => H2O + 3-(Imidazol-4-yl)-2-oxopropyl phosphate  (cytosol)
   Genes: ABAYE0254

7. Histidinol-phosphate transaminase, EC 2.6.1.9
   L-Glutamate + 3-(Imidazol-4-yl)-2-oxopropyl phosphate => 2-Oxoglutarate + L-Histidinol phosphate  (cytosol)
   Genes: ABAYE3130

8. Histidinol-phosphatase, EC 3.1.3.15
   H2O + L-Histidinol phosphate => L-Histidinol + Phosphate  (cytosol)

9. Histidinol dehydrogenase, EC 1.1.1.23
   H2O + L-Histidinol + 2 NAD+ => 3 H+ + L-Histidine + 2 NADH  (cytosol)
   Genes: ABAYE3131

10. HnRNP arginine N methyltransferase, EC 2.1.1.-
   S-Adenosyl-L-methionine + L-Histidine => N pai Methyl L histidine C7H11N3O2 + S-Adenosyl-L-homocysteine + H+  (cytosol)
   Genes: ABAYE0624 or ABAYE2481 or ABAYE2566 or ABAYE2771 or ABAYE2871

11. Histidyl-tRNA synthetase, EC 6.1.1.21
   ATP C10H12N5O13P3 + L-Histidine + TRNA(His) => AMP C10H12N5O7P + L-Histidyl-tRNA(His) + Diphosphate  (cytosol)
   Genes: ABAYE3262

12. Histidase r, EC 4.3.1.3
   L-Histidine => Ammonium + Urocanate  (cytosol)
   Genes: ABAYE0076

13. Urocanase, EC 4.2.1.49
   H2O + Urocanate => 4-Imidazolone-5-propanoate  (cytosol)
   Genes: ABAYE0075

14. Imidazolonepropionase, EC 3.5.2, 3.5.2.7
   4-Imidazolone-5-propanoate + H2O => N-Formimidoyl-L-glutamate + H+  (cytosol)
   Genes: ABAYE0078

15. Formimidoylglutamase, EC 3.5.3.8
   N-Formimidoyl-L-glutamate + H2O + H+ => Formamide + L-Glutamate  (cytosol)
   Genes: ABAYE0079

16. Histidine decarboxylase, EC 4.1.1.22, 4.1.1.28
   2 H+ + L-Histidine <=> CO2 + Histamine extracellular  (cytosol)
   Genes: ABAYE1098

17. Imidazole acetaldeyde dehydrogenase, EC 1.2.1.3
   H2O + Imidazole-4-acetaldehyde + NAD+ => 2 H+ + Imidazole-4-acetate + NADH  (cytosol)
   Genes: ABAYE1028 or ABAYE1460 or ABAYE2333 or ABAYE2837

18. FBFMO
   2 Hydantoin-propionate <=> 2 Imidazole-4-acetate + O2  (cytosol)
   Genes: ABAYE0129 or ABAYE0435 or ABAYE2606 or ABAYE2614

Genes: ABAYE2593, ABAYE3132, ABAYE3428, ABAYE0250, ABAYE0243, ABAYE0253, ABAYE0254, ABAYE3130, ABAYE3131, ABAYE0624, ABAYE2481, ABAYE2566, ABAYE2771, ABAYE2871, ABAYE3262, ABAYE0076, ABAYE0075, ABAYE0078, ABAYE0079, ABAYE1028, ABAYE1460, ABAYE2333, ABAYE2837, ABAYE1098, ABAYE0129, ABAYE0435, ABAYE2606, ABAYE2614